ceramide degradation by alpha-oxidation in an organism or community that the file does not name
Subsystem of filtered-Reactions.tbl (DriesClose/Validation-PaRMMoSaHN), a genome-scale metabolic model of an organism or community that the file does not name. It holds 24 reactions and 1 gene.

1. 2,5-dioxopentanoate:NADP+ 5-oxidoreductase (rxn00196_c0), EC 1.2.1.3, 1.1.1.70
   H2O + NADP + 2,5-Dioxopentanoate ⇌ 2 H+ + 2-Oxoglutarate + NADPH  (cytosol)
   Genes: EABAIN_11850

2. Acetaldehyde:NAD+ oxidoreductase (rxn00506_c0), EC 1.2.1.3, 1.1.1.70
   H2O + NAD + Acetaldehyde → 2 H+ + NADH + Acetate  (cytosol)
   Genes: EABAIN_11850

3. 3-aminopropanal:NAD+ oxidoreductase (rxn00653_c0), EC 1.2.1.3, 1.1.1.70
   2 H+ + NADH + beta-Alanine ⇌ H2O + NAD + 3-Aminopropanal  (cytosol)
   Genes: EABAIN_11850

4. D-Glyceraldehyde:NAD+ oxidoreductase (rxn01286_c0), EC 1.2.1.3, 1.1.1.70
   H2O + NAD + D-Glyceraldehyde → 2 H+ + NADH + Glycerate  (cytosol)
   Genes: EABAIN_11850

5. 4-Aminobutyraldehyde:NAD+ oxidoreductase (rxn01459_c0), EC 1.2.1.3, 1.1.1.70
   H2O + NADP + 4-Aminobutanal → 2 H+ + NADPH + GABA  (cytosol)
   Genes: EABAIN_11850

6. 4-aminobutanal:NAD+ 1-oxidoreductase (rxn01851_c0), EC 1.2.1.3, 1.1.1.70
   H2O + NAD + 4-Aminobutanal → 2 H+ + NADH + GABA  (cytosol)
   Genes: EABAIN_11850

7. Indole-3-acetaldehyde:NAD+ oxidoreductase (rxn01937_c0), EC 1.2.1.3, 1.1.1.70
   H2O + NAD + Indoleacetaldehyde ⇌ 2 H+ + NADH + Indoleacetate  (cytosol)
   Genes: EABAIN_11850

8. 2-Propyn-1-al:NAD+ oxidoreductase (rxn02106_c0), EC 1.2.1.3, 1.1.1.70
   H2O + NAD + 2-Propyn-1-al ⇌ 2 H+ + NADH + Propynoate  (cytosol)
   Genes: EABAIN_11850

9. D-Glucuronolactone:NAD+ oxidoreductase (rxn02122_c0), EC 1.2.1.3, 1.1.1.70
   2 H2O + NAD + Glucurone → 3 H+ + NADH + D-Glucarate  (cytosol)
   Genes: EABAIN_11850

10. 4-Trimethylammoniobutanal:NAD+ 1-oxidoreductase (rxn02350_c0), EC 1.2.1.3, 1.1.1.70
   H2O + NAD + 4-Trimethylammoniobutanal ⇌ 2 H+ + NADH + gamma-butyrobetaine  (cytosol)
   Genes: EABAIN_11850

11. 3,4-Dihydroxyphenylacetaldehyde:NAD+ oxidoreductase (rxn02364_c0), EC 1.2.1.3, 1.1.1.70
   H2O + NAD + Protocatechuatealdehyde ⇌ 2 H+ + NADH + Homoprotocatechuate  (cytosol)
   Genes: EABAIN_11850

12. (S)-Methylmalonate semialdehyde:NAD+ oxidoreductase (rxn02729_c0), EC 1.2.1.3, 1.1.1.70
   H2O + NAD + 3-Oxo-2-methylpropanoate ⇌ 2 H+ + NADH + Methylmalonate  (cytosol)
   Genes: EABAIN_11850

13. Imidazole acetaldehyde:NAD+ oxidoreductase (rxn02853_c0), EC 1.2.1.3, 1.1.1.70
   H2O + NAD + Imidazole acetaldehyde ⇌ 2 H+ + NADH + 4-Imidazoleacetate  (cytosol)
   Genes: EABAIN_11850

14. 3alpha,7alpha-Dihydroxy-5beta-cholestan-26-al:NAD+ oxidoreductase (rxn03106_c0), EC 1.2.1.3, 1.1.1.70
   H2O + NAD + 3alpha,7alpha-Dihydroxy-5beta-cholestan-26-al ⇌ 2 H+ + NADH + 3alpha,7alpha-Dihydroxy-5beta-cholestanate  (cytosol)
   Genes: EABAIN_11850

15. 3,4-Dihydroxymandelaldehyde:NAD+ oxidoreductase (rxn03335_c0), EC 1.2.1.3, 1.1.1.70
   H2O + NAD + 3,4-Dihydroxymandelaldehyde ⇌ 2 H+ + NADH + Dihydroxymandelic acid  (cytosol)
   Genes: EABAIN_11850

16. 3-Methoxy-4-hydroxyphenylglycolaldehyde:NAD+ oxidoreductase (rxn03343_c0), EC 1.2.1.3, 1.1.1.70
   H2O + NAD + 3-Methoxy-4-hydroxyphenylglycolaldehyde ⇌ 2 H+ + NADH + Vanillylmandelic acid  (cytosol)
   Genes: EABAIN_11850

17. 5-Hydroxyindoleacetaldehyde:NAD+ oxidoreductase (rxn03354_c0), EC 1.2.1.3, 1.1.1.70
   H2O + NAD + 5-Hydroxyindoleacetaldehyde ⇌ 2 H+ + NADH + 5-Hydroxyindoleacetate  (cytosol)
   Genes: EABAIN_11850

18. N4-Acetylaminobutanal:NAD+ oxidoreductase (rxn03423_c0), EC 1.2.1.3, 1.1.1.70
   H2O + NAD + N4-Acetylaminobutanal ⇌ 2 H+ + NADH + 4-Acetamidobutanoate  (cytosol)
   Genes: EABAIN_11850

19. Chloroacetaldehyde:NAD+ oxidoreductase (rxn03598_c0), EC 1.2.1.3, 1.1.1.70
   H2O + NAD + 2-Chloroethanal ⇌ 2 H+ + NADH + Chloroacetic acid  (cytosol)
   Genes: EABAIN_11850

20. Aldehyde:NAD+ oxidoreductase (rxn04234_c0), EC 1.2.1.3, 1.1.1.70
   H2O + NAD + Perillaldehyde ⇌ 2 H+ + NADH + Perillic acid  (cytosol)
   Genes: EABAIN_11850

21. 1-octanal dehydrogenase (NAD+) (rxn09975_c0), EC 1.2.1.3, 1.1.1.70
   H2O + NAD + octanal ⇌ 2 H+ + NADH + octanoate  (cytosol)
   Genes: EABAIN_11850

22. aldehyde dehydrogenase, putative / antiquitin, putative (rxn31363_c0), EC 1.2.1.3, 1.1.1.70
   H2O + NADP + Acetaldehyde → 2 H+ + NADPH + Acetate  (cytosol)
   Genes: EABAIN_11850

23. 3-Butyn-1-al:NAD+ oxidoreductase (rxn33160_c0), EC 1.2.1.3, 1.1.1.70
   H2O + NAD + 3-Butyn-1-al ⇌ 2 H+ + NADH + 3-Butynoate  (cytosol)
   Genes: EABAIN_11850

24. ALDEHYDE DEHYDROGENASE (rxn38862_c0), EC 1.2.1.3, 1.1.1.70
   H2O + NAD + 2-Oxopropanal → 2 H+ + Pyruvate + NADH  (cytosol)
   Genes: EABAIN_11850